One carbon pool by folate in Xenorhabdus doucetiae
Subsystem of KBase model GCF_000968195.1, a genome-scale metabolic model of Xenorhabdus doucetiae. It holds 7 reactions and 5 genes.
The model file names no subsystems; reactions are grouped by the subsystem or pathway that their identifiers have in BiGG, VMH, KEGG or MetaCyc, so a group may be only a fragment of its pathway.

1. 5-methyltetrahydrofolate:NADP+ oxidoreductase, EC 1.5.1.20
   NADP + 5-Methyltetrahydrofolate <-> NADPH + H+ + 5-10-Methylenetetrahydrofolate  (cytosol)
   Genes: XDD1_RS01035
   KEGG R01224

2. 5,10-methylenetetrahydrofolate:NADP+ oxidoreductase, EC 1.5.1.5
   NADP + 5-10-Methylenetetrahydrofolate <-> NADPH + 5-10-Methenyltetrahydrofolate  (cytosol)
   Genes: XDD1_RS04390
   KEGG R01220

3. 5,10-Methenyltetrahydrofolate 5-hydrolase(decyclizing), EC 3.5.4.9
   H2O + 5-10-Methenyltetrahydrofolate <-> H+ + 10-Formyltetrahydrofolate  (cytosol)
   Genes: XDD1_RS04390
   KEGG R01655

4. 5-methyltetrahydrofolate:NAD+ oxidoreductase, EC 1.5.1.20
   NAD + 5-Methyltetrahydrofolate <-> NADH + H+ + 5-10-Methylenetetrahydrofolate  (cytosol)
   Genes: XDD1_RS01035
   KEGG R07168

5. 5-Formyltetrahydrofolate cyclo-ligase (ADP-forming), EC 6.3.3.2
   ATP + 5-Formyltetrahydrofolate -> ADP + Phosphate + 5-10-Methenyltetrahydrofolate  (cytosol)
   Genes: XDD1_RS13780
   KEGG R02301

6. 5,6,7,8-Tetrahydrofolate:NADP+ oxidoreductase, EC 1.5.1.3
   NADP + Tetrahydrofolate <-> NADPH + H+ + Dihydrofolate  (cytosol)
   Genes: XDD1_RS15655 and XDD1_RS00560
   KEGG R00939

7. Dihydrofolate:NADP+ oxidoreductase, EC 1.5.1.3
   NADP + Dihydrofolate <-> NADPH + H+ + Folate  (cytosol)
   Genes: XDD1_RS15655 and XDD1_RS00560
   KEGG R02236

Genes: XDD1_RS01035, XDD1_RS04390, XDD1_RS13780, XDD1_RS15655, XDD1_RS00560